Pathway: Citrate cycle (TCA cycle) - Variovorax sp. PAMC 28711
KEGG pathway vaa00020
Organism: Variovorax sp. PAMC 28711 (Prokaryotes > Bacteria > Betaproteobacteria > Variovorax)
Genes are placed on KEGG's reference pathway by orthology. The organism may not use every step.
Class: Metabolism > Carbohydrate metabolism

The citrate cycle (TCA cycle, Krebs cycle) is an important aerobic pathway for the final steps of the oxidation of carbohydrates and fatty acids. The cycle starts with acetyl-CoA, the activated form of acetate, derived from glycolysis and pyruvate oxidation for carbohydrates and from beta oxidation of fatty acids. The two-carbon acetyl group in acetyl-CoA is transferred to the four-carbon compound of oxaloacetate to form the six-carbon compound of citrate. In a series of reactions two carbons in citrate are oxidized to CO2 and the reaction pathway supplies NADH for use in the oxidative phosphorylation and other metabolic processes. The pathway also supplies important precursor metabolites including 2-oxoglutarate. At the end of the cycle the remaining four-carbon part is transformed back to oxaloacetate. According to the genome sequence data, many organisms seem to lack genes for the full cycle, but contain genes for specific segments.

Pyruvate oxidation, pyruvate => acetyl-CoA (module M00307, complete in this genome):
(1) Pyruvate + Thiamin diphosphate => 2-(alpha-Hydroxyethyl)thiamine diphosphate. Pyruvate + Thiamin diphosphate <=> 2-(alpha-Hydroxyethyl)thiamine diphosphate + CO2 (R00014, EC 1.2.4.1). Catalysed by pyruvate dehydrogenase E1 component: aceE (AX767_00880), AX767_11300.
(2) 2-(alpha-Hydroxyethyl)thiamine diphosphate + Enzyme N6-(lipoyl)lysine <=> [Dihydrolipoyllysine-residue acetyltransferase] S-acetyldihydrolipoyllysine + Thiamin diphosphate (R03270, EC 1.2.4.1). Catalysed by pyruvate dehydrogenase E1 component: aceE, AX767_11300.
(3) [Dihydrolipoyllysine-residue acetyltransferase] S-acetyldihydrolipoyllysine <=> Acetyl-CoA + Enzyme N6-(dihydrolipoyl)lysine. Acetyl-CoA + Enzyme N6-(dihydrolipoyl)lysine <=> CoA + [Dihydrolipoyllysine-residue acetyltransferase] S-acetyldihydrolipoyllysine (R02569, EC 2.3.1.12). Catalysed by pyruvate dehydrogenase E2 component (dihydrolipoyllysine-residue acetyltransferase): AX767_00875.
Alternative to steps 1-3: Pyruvate => Acetyl-CoA. Pyruvate + CoA + NAD+ <=> Acetyl-CoA + CO2 + NADH + H+ (R00209, EC 1.2.1.104). Catalysed by pyruvate dehydrogenase E1 component: aceE, AX767_11300; dihydrolipoyl dehydrogenase: AX767_00810, AX767_00865; pyruvate dehydrogenase E2 component (dihydrolipoyllysine-residue acetyltransferase): AX767_00875.
(4) Enzyme N6-(dihydrolipoyl)lysine <=> Enzyme N6-(lipoyl)lysine. Enzyme N6-(dihydrolipoyl)lysine + NAD+ <=> Enzyme N6-(lipoyl)lysine + NADH + H+ (R07618, EC 1.8.1.4). Catalysed by dihydrolipoyl dehydrogenase: AX767_00810, AX767_00865.

Citrate cycle (TCA cycle, Krebs cycle) (module M00009, partly present):
(1) Acetyl-CoA + Oxaloacetate <=> Citrate. Reaction R00351. No gene is listed for this step.
(2) Citrate <=> Isocitrate. Citrate <=> cis-Aconitate + H2O (R01325, EC 4.2.1.3). Catalysed by aconitate hydratase 2 / 2-methylisocitrate dehydratase: AX767_15305. Then: Isocitrate <=> cis-Aconitate + H2O (R01900, EC 4.2.1.3). Catalysed by aconitate hydratase 2 / 2-methylisocitrate dehydratase: AX767_15305. Alternatively: Citrate <=> Isocitrate (R01324, EC 4.2.1.3). Catalysed by aconitate hydratase 2 / 2-methylisocitrate dehydratase: AX767_15305.
(3) Isocitrate => 2-Oxoglutarate. Isocitrate + NADP+ <=> Oxalosuccinate + NADPH + H+ (R01899, EC 1.1.1.42). Catalysed by isocitrate dehydrogenase: AX767_13860, AX767_19075. Then: Oxalosuccinate <=> 2-Oxoglutarate + CO2 (R00268, EC 1.1.1.42). Catalysed by isocitrate dehydrogenase: AX767_13860, AX767_19075. Alternatively: Isocitrate + NADP+ <=> 2-Oxoglutarate + CO2 + NADPH + H+ (R00267, EC 1.1.1.42). Catalysed by isocitrate dehydrogenase: AX767_13860, AX767_19075. Alternatively: Isocitrate + NAD+ <=> 2-Oxoglutarate + CO2 + NADH + H+ (R00709, EC 1.1.1.41). Catalysed by isocitrate dehydrogenase (NAD+): AX767_04895.
(4) 2-Oxoglutarate + Enzyme N6-(lipoyl)lysine => [Dihydrolipoyllysine-residue succinyltransferase] S-succinyldihydrolipoyllysine. Reaction R00621 then R03316 or R01700. No gene is listed for this step.
(5) [Dihydrolipoyllysine-residue succinyltransferase] S-succinyldihydrolipoyllysine <=> Succinyl-CoA + Enzyme N6-(dihydrolipoyl)lysine. Succinyl-CoA + Enzyme N6-(dihydrolipoyl)lysine <=> CoA + [Dihydrolipoyllysine-residue succinyltransferase] S-succinyldihydrolipoyllysine (R02570, EC 2.3.1.61). Catalysed by 2-oxoglutarate dehydrogenase E2 component (dihydrolipoamide succinyltransferase): AX767_00815.
(6) Enzyme N6-(dihydrolipoyl)lysine <=> Enzyme N6-(lipoyl)lysine. Reaction R07618 (AX767_00810, AX767_00865), as in step 4 of module M00307.
(7) Succinyl-CoA <=> Succinate. ATP + Succinate + CoA <=> ADP + Orthophosphate + Succinyl-CoA (R00405, EC 6.2.1.5). Catalysed by succinyl-CoA synthetase alpha subunit: AX767_11070; succinyl-CoA synthetase beta subunit: sucC (AX767_11065).
(8) Succinate <=> Fumarate. Quinone + Succinate <=> Hydroquinone + Fumarate (R02164, EC 1.3.5.1). Catalysed by succinate dehydrogenase flavoprotein subunit: AX767_15265; succinate dehydrogenase iron-sulfur subunit: sdhB (AX767_15260); succinate dehydrogenase cytochrome b subunit: AX767_09085, AX767_15275; succinate dehydrogenase membrane anchor subunit: AX767_09090, AX767_15270.
(9) Fumarate <=> (S)-Malate. (S)-Malate <=> Fumarate + H2O (R01082, EC 4.2.1.2). Catalysed by fumarate hydratase, class I: AX767_18445; fumarate hydratase, class II: AX767_18455.
(10) (S)-Malate <=> Oxaloacetate. (S)-Malate + NAD+ <=> Oxaloacetate + NADH + H+ (R00342, EC 1.1.1.37). Catalysed by malate dehydrogenase: AX767_15285.

Further reactions:
Oxaloacetate => Phosphoenolpyruvate. GTP + Oxaloacetate <=> GDP + Phosphoenolpyruvate + CO2 (R00431, EC 4.1.1.32). Catalysed by phosphoenolpyruvate carboxykinase (GTP): AX767_09990.
Oxaloacetate => Phosphoenolpyruvate. ITP + Oxaloacetate <=> IDP + Phosphoenolpyruvate + CO2 (R00726, EC 4.1.1.32). Catalysed by phosphoenolpyruvate carboxykinase (GTP): AX767_09990.

Compounds on the reference map, across all species:
Pyruvate; Acetyl-CoA; 2-Oxoglutarate; Oxaloacetate; Succinate; Thiamin diphosphate; Phosphoenolpyruvate; Succinyl-CoA; Fumarate; (S)-Malate; Citrate; Isocitrate; cis-Aconitate; 2-(alpha-Hydroxyethyl)thiamine diphosphate; Oxalosuccinate; 3-Carboxy-1-hydroxypropyl-ThPP; Enzyme N6-(lipoyl)lysine; Enzyme N6-(dihydrolipoyl)lysine; [Dihydrolipoyllysine-residue succinyltransferase] S-succinyldihydrolipoyllysine; [Dihydrolipoyllysine-residue acetyltransferase] S-acetyldihydrolipoyllysine

Modules complete in this genome:
Gluconeogenesis, oxaloacetate => fructose-6P (M00003)
Pyruvate oxidation, pyruvate => acetyl-CoA (M00307)

Related pathways:
Glycolysis / Gluconeogenesis; Ascorbate and aldarate metabolism; Fatty acid biosynthesis; Fatty acid degradation; Oxidative phosphorylation; Arginine biosynthesis; Alanine, aspartate and glutamate metabolism; Valine, leucine and isoleucine degradation; Tyrosine metabolism; D-Amino acid metabolism; Glyoxylate and dicarboxylate metabolism
